Phenylalanine, tyrosine and tryptophan biosynthesis in Bifidobacterium bifidum PRL2010
Subsystem of KBase model GCF_000165905.1, a genome-scale metabolic model of Bifidobacterium bifidum PRL2010. It holds 19 reactions and 15 genes.
The model file names no subsystems; reactions are grouped by the subsystem or pathway that their identifiers have in BiGG, VMH, KEGG or MetaCyc, so a group may be only a fragment of its pathway.

reaction | equation | compartment | EC | gene rule | PMID
L-arogenate:NADP+ oxidoreductase | NADP + Pretyrosine => NADPH + CO2 + L-Tyrosine | cytosol | 1.3.1.78, 1.3.1.79 | BBPR_0606 | -
ATP:shikimate 3-phosphotransferase | ATP + Shikimate <=> ADP + H+ + 3-phosphoshikimate | cytosol | 2.7.1.71 | BBPR_0806 | -
Phosphoenolpyruvate:3-phosphoshikimate 5-O-(1-carboxyvinyl)-transferase | Phosphoenolpyruvate + 3-phosphoshikimate <=> Phosphate + 5-O--1-Carboxyvinyl-3-phosphoshikimate | cytosol | 2.5.1.19 | BBPR_0757 | -
5-O-(1-Carboxyvinyl)-3-phosphoshikimate phosphate-lyase (chorismate-forming) | 5-O--1-Carboxyvinyl-3-phosphoshikimate => Phosphate + Chorismate | cytosol | 4.2.3.5 | BBPR_0805 | -
Chorismate pyruvate-lyase (amino-accepting) | L-Glutamine + Chorismate => Pyruvate + L-Glutamate + H+ + Anthranilate | cytosol | 4.1.3.27 | BBPR_1059 and BBPR_0100 | -
N-(5-Phospho-D-ribosyl)anthranilate:pyrophosphate phosphoribosyl-transferase | Anthranilate + PRPP => PPi + H+ + N-5-phosphoribosyl-anthranilate | cytosol | 2.4.2.18 | BBPR_1265 | -
N-(5-Phospho-beta-D-ribosyl)anthranilate ketol-isomerase | N-5-phosphoribosyl-anthranilate => 1-(2-carboxyphenylamino)-1-deoxyribulose 5-phosphate | cytosol | 5.3.1.24 | - | -
1-(2-Carboxyphenylamino)-1-deoxy-D-ribulose-5-phosphate carboxy-lyase(cyclizing) | H+ + 1-(2-carboxyphenylamino)-1-deoxyribulose 5-phosphate => H2O + CO2 + Indoleglycerol phosphate | cytosol | 4.1.1.48 | - | -
(1S,2R)-1-C-(indol-3-yl)glycerol 3-phosphate D-glyceraldehyde-3-phosphate-lyase | Indoleglycerol phosphate <=> Glyceraldehyde3-phosphate + indol | cytosol | 4.1.2.8, 4.2.1.20 | BBPR_1001 and BBPR_1000 | -
L-serine hydro-lyase (adding indole; L-tryptophan-forming) | L-Serine + indol => H2O + L-Tryptophan | cytosol | 4.2.1.122, 4.2.1.20 | BBPR_1001 and BBPR_1000 | -
chorismate pyruvate-lyase (amino-accepting; anthranilate-forming) | NH3 + Chorismate => H2O + Pyruvate + H+ + Anthranilate | cytosol | 4.1.3.27 | BBPR_1059 and BBPR_0100 | -
Chorismate pyruvatemutase | Chorismate => Prephenate | cytosol | 5.4.99.5 | - | -
prephenate hydro-lyase (decarboxylating; phenylpyruvate-forming) | H+ + Prephenate => H2O + CO2 + Phenylpyruvate | cytosol | 4.2.1.51, 4.2.1.91 | BBPR_0605 | -
L-arogenate:2-oxoglutarate aminotransferase | Oxaloacetate + Pretyrosine <=> L-Aspartate + Prephenate | cytosol | 2.6.1.57, 2.6.1.78 | BBPR_0291 | -
Shikimate:NADP+ 3-oxidoreductase | NADP + Shikimate <=> NADPH + H+ + 3-Dehydroshikimate | cytosol | 1.1.1.25, 1.1.1.282 | BBPR_1041 | -
Phosphoenolpyruvate:D-erythrose-4-phosphate C-(1-carboxyvinyl)transferase (phosphate hydrolysing, 2-carboxy-2-oxoethyl-forming) | H2O + Phosphoenolpyruvate + D-Erythrose4-phosphate => Phosphate + DAHP | cytosol | 2.5.1.54, 4.1.2.15 | BBPR_1610 and BBPR_1607 | -
2-Dehydro-3-deoxy-D-arabino-heptonate 7-phosphate phosphate-lyase (cyclyzing) | DAHP => Phosphate + 5-Dehydroquinate | cytosol | 4.2.3.4 | BBPR_0806 | -
3-Dehydroquinate hydro-lyase | 5-Dehydroquinate => H2O + 3-Dehydroshikimate | cytosol | 4.2.1.10 | BBPR_0807 | -
L-arogenate:NAD+ oxidoreductase | NAD + Pretyrosine => NADH + CO2 + L-Tyrosine | cytosol | 1.3.1.43, 1.3.1.79 | BBPR_0606 | -

Genes: BBPR_1001, BBPR_1000, BBPR_0606, BBPR_0806, BBPR_1059, BBPR_0100, BBPR_1041, BBPR_0605, BBPR_0805, BBPR_0291, BBPR_1265, BBPR_0757, BBPR_0807, BBPR_1610, BBPR_1607